AGORA2 Campylobacter coli 37 05: Glycerophospholipid metabolism
Organism: Campylobacter coli 37 05
138 reactions and 38 genes.

1. S-adenosylhomocysteine nucleosidase (AHCYSNS), EC 3.2.2.9
   S-Adenosyl-L-homocysteine + H2O -> Adenine + S-Ribosyl-L-homocysteine  (cytosol)

2. 14-methyl-hexa-decanoyl-ACP[acyl-carrier-protein] transferase (AIHPDCOATA), EC 2.3.1.180
   14-methyl-hexa-decanoyl-ACP + CoA <-> acyl carrier protein + fa12coa,Anteiso-C17:0 CoA Anteisoheptadecanoyl-CoA  (cytosol)
   Genes: WP_002826920.1 or CCO74_RS03955

3. 2-methylbutanoyl-CoA[acyl-carrier-protein] transferase (2MBCOATA), EC 2.3.1.180
   2-methylbutanoyl-CoA(4-) + acyl carrier protein <-> 2-methylbutanoyl-ACP,2-methylbutyryl-ACP + CoA  (cytosol)
   Genes: CCO74_RS03955 or WP_002826920.1

4. 12-methyl-tetra-decanoyl-ACP[acyl-carrier-protein] transferase (AIPDCOATA), EC 2.3.1.180
   12-methyl-tetra-decanoyl-ACP + CoA <-> acyl carrier protein + fa4coa,Anteiso-C15:0 CoA Anteisopentadecanoyl-CoA  (cytosol)
   Genes: CCO74_RS03955 or WP_002826920.1

5. 2-methylpropionyl-CoA[acyl-carrier-protein] transferase (IBCOATA), EC 2.3.1.180
   acyl carrier protein + isobutyryl-CoA(4-) <-> 2-methylpropionyl-ACP,isobutyryl-ACP + CoA  (cytosol)
   Genes: WP_002826920.1 or CCO74_RS03955

6. 14-methyl-pentadecanoyl-ACP[acyl-carrier-protein] transferase (IHDCOATA), EC 2.3.1.180
   14-methyl-pentadecanoyl-ACP + CoA <-> acyl carrier protein + fa6coa,Iso-C16:0 CoA Isohexadecanoyl-CoA  (cytosol)
   Genes: WP_002826920.1 or CCO74_RS03955

7. 15-methyl-hexa-decanoyl-ACP[acyl-carrier-protein] transferase (IHPDCOATA), EC 2.3.1.180
   15-methyl-hexa-decanoyl-ACP + CoA <-> acyl carrier protein + fa11coa, Iso-C17:0 CoA Isoheptadecanoyl-CoA  (cytosol)
   Genes: CCO74_RS03955 or WP_002826920.1

8. 13-methyl-tetra-decanoyl-ACP[acyl-carrier-protein] transferase (IPDCOATA), EC 2.3.1.180
   13-methyl-tetra-decanoyl-ACP + CoA <-> acyl carrier protein + fa3coa,Iso-C15:0 CoA Isopentadecanoyl-CoA  (cytosol)
   Genes: CCO74_RS03955 or WP_002826920.1

9. 12-methyl-tridecanoyl-ACP[acyl-carrier-protein] transferase (ITDCOATA), EC 2.3.1.180
   12-methyl-tridecanoyl-ACP + CoA <-> acyl carrier protein + fa1coa,Iso-C14:0 CoA Isotetradecanoyl-CoA  (cytosol)
   Genes: CCO74_RS03955 or WP_002826920.1

10. 3-methylbutanoyl-CoA[acyl-carrier-protein] transferase (IVCOATA), EC 2.3.1.180
   acyl carrier protein + Isovaleryl-CoA <-> 3-methylbutanoyl-ACP,isovaleryl-ACP + CoA  (cytosol)
   Genes: CCO74_RS03955 or WP_002826920.1

11. Malonyl CoAacyl carrier protein S malonyltransferase (MACPMT)
   acyl carrier protein + Malonyl-CoA -> CoA + Malonyl-[acyl-carrier protein]  (cytosol)
   Genes: WP_002826920.1 or CCO74_RS03955

12. hexadecanoyl-ACP[acyl-carrier-protein] transferase (PMTCOATA), EC 2.3.1.180
   CoA + Palmitoyl-ACP (n-C16:0ACP) <-> acyl carrier protein + Palmitoyl-CoA (n-C16:0CoA)  (cytosol)
   Genes: CCO74_RS03955 or WP_002826920.1

13. stearyl-ACP[acyl-carrier-protein] transferase (STCOATA), EC 2.3.1.180
   CoA + Octadecanoyl-ACP (n-C18:0ACP) <-> acyl carrier protein + Stearoyl-CoA (n-C18:0CoA)  (cytosol)
   Genes: WP_002826920.1 or CCO74_RS03955

14. tetradecanoyl-ACP[acyl-carrier-protein] transferase (TDCOATA), EC 2.3.1.180
   CoA + Myristoyl-ACP (n-C14:0ACP) <-> acyl carrier protein + Tetradecanoyl-CoA (n-C14:0CoA)  (cytosol)
   Genes: CCO74_RS03955 or WP_002826920.1

15. myristoyl-1-acylglycerol-3-phosphate O-acyltransferase (ACOAAGPAT140), EC 2.3.1.51
   1-tetradecanoyl-sn-glycerol 3-phosphate + Tetradecanoyl-CoA (n-C14:0CoA) -> CoA + 1,2-ditetradecanoyl-sn-glycerol 3-phosphate  (cytosol)
   Genes: FOC43_RS04850 [WP_002776060.1] or CCO74_RS06860

16. CDP-diacylglycerol synthetase (n-C14:0) (DASYN140), EC 2.7.7.41
   CTP + H+ + 1,2-ditetradecanoyl-sn-glycerol 3-phosphate -> CDP-1,2-ditetradecanoylglycerol + Diphosphate  (cytosol)
   Genes: CCO74_RS08800 or WP_002780542.1

17. Phosphatidylglycerol synthase (n-C14:0) (PGSA140), EC 2.7.8.5
   CDP-1,2-ditetradecanoylglycerol + Glycerol 3-phosphate -> CMP + H+ + Phosphatidylglycerophosphate (ditetradecanoyl, n-C14:0)  (cytosol)
   Genes: CCO74_RS04270 or pgsA [WP_002777068.1]

18. phosphatidylglycerol phosphate phosphatase (n-C14:0) (PGPP140), EC 3.1.3.27
   H2O + Phosphatidylglycerophosphate (ditetradecanoyl, n-C14:0) -> Phosphatidylglycerol (ditetradecanoyl, n-C14:0) + phosphate  (cytosol)
   Genes: FOC43_RS08120 [WP_002779527.1] or CCO74_RS06205

19. Phosphatidylserine syntase (n-C14:0) (PSSA140), EC 2.7.8.8
   CDP-1,2-ditetradecanoylglycerol + L-serine -> CMP + H+ + phosphatidylserine (ditetradecanoyl, n-C14:0)  (cytosol)
   Genes: pssA [WP_002777189.1] or CCO74_RS08190

20. Phosphatidylserine decarboxylase (n-C14:0) (PSD140), EC 4.1.1.65
   H+ + phosphatidylserine (ditetradecanoyl, n-C14:0) -> CO2 + phosphatidylethanolamine (ditetradecanoyl, n-C14:0)  (cytosol)
   Genes: CCO74_RS02440 or FOC43_RS03415 [WP_002776781.1] or WP_002790132.1

21. stearoyl-1-acylglycerol-3-phosphate O-acyltransferase (ACOAAGPAT180), EC 2.3.1.51
   1-octadecanoyl-sn-glycerol 3-phosphate + Stearoyl-CoA (n-C18:0CoA) -> CoA + 1,2-dioctadecanoyl-sn-glycerol 3-phosphate  (cytosol)
   Genes: CCO74_RS06860 or FOC43_RS04850 [WP_002776060.1]

22. CDP-diacylglycerol synthetase (n-C18:0) (DASYN180), EC 2.7.7.41
   CTP + H+ + 1,2-dioctadecanoyl-sn-glycerol 3-phosphate -> CDP-1,2-dioctadecanoylglycerol + Diphosphate  (cytosol)
   Genes: CCO74_RS08800 or WP_002780542.1

23. Phosphatidylglycerol synthase (n-C18:0) (PGSA180), EC 2.7.8.5
   CDP-1,2-dioctadecanoylglycerol + Glycerol 3-phosphate -> CMP + H+ + Phosphatidylglycerophosphate (dioctadecanoyl, n-C18:0)  (cytosol)
   Genes: CCO74_RS04270 or pgsA [WP_002777068.1]

24. phosphatidylglycerol phosphate phosphatase (n-C18:0) (PGPP180), EC 3.1.3.27
   H2O + Phosphatidylglycerophosphate (dioctadecanoyl, n-C18:0) -> Phosphatidylglycerol (dioctadecanoyl, n-C18:0) + phosphate  (cytosol)
   Genes: FOC43_RS08120 [WP_002779527.1] or CCO74_RS06205

25. stearoyl-cardiolipin synthase (CLPNS180), EC 2.7.8.-
   2 Phosphatidylglycerol (dioctadecanoyl, n-C18:0) <-> cardiolipin (tetraoctadecanoyl, n-C18:0) + Glycerol  (cytosol)

26. anteisoheptadecanoyl-cardiolipin synthase (CLPNSAI17), EC 2.7.8.-
   2 Phosphatidylglycerol (14-methyl-hexadecanoyl, anteiso-C17) <-> cardiolipin (14-methyl-hexadecanoyl, anteiso-C17) + Glycerol  (cytosol)

27. isoheptadecanoyl-cardiolipin synthase (CLPNSI17), EC 2.7.8.-
   2 Phosphatidylglycerol (15-methyl-hexadecanoyl, iso-C17) <-> cardiolipin (15-methyl-hexadecanoyl, iso-C17) + Glycerol  (cytosol)

28. Phosphatidylserine syntase (n-C18:0) (PSSA180), EC 2.7.8.8
   CDP-1,2-dioctadecanoylglycerol + L-serine -> CMP + H+ + phosphatidylserine (dioctadecanoyl, n-C18:0)  (cytosol)
   Genes: CCO74_RS08190 or pssA [WP_002777189.1]

29. Phosphatidylserine decarboxylase (n-C18:0) (PSD180), EC 4.1.1.65
   H+ + phosphatidylserine (dioctadecanoyl, n-C18:0) -> CO2 + phosphatidylethanolamine (dioctadecanoyl, n-C18:0)  (cytosol)
   Genes: FOC43_RS03415 [WP_002776781.1] or WP_002790132.1 or CCO74_RS02440

30. palmitoyl-1-acylglycerol-3-phosphate O-acyltransferase (ACOAAGPAT160), EC 2.3.1.51
   1-hexadecanoyl-sn-glycerol 3-phosphate + Palmitoyl-CoA (n-C16:0CoA) -> CoA + 1,2-dihexadecanoyl-sn-glycerol 3-phosphate  (cytosol)
   Genes: CCO74_RS06860 or FOC43_RS04850 [WP_002776060.1]

31. CDP-diacylglycerol synthetase (n-C16:0) (DASYN160), EC 2.7.7.41
   CTP + H+ + 1,2-dihexadecanoyl-sn-glycerol 3-phosphate -> CDP-1,2-dihexadecanoylglycerol + Diphosphate  (cytosol)
   Genes: CCO74_RS08800 or WP_002780542.1

32. Phosphatidylglycerol synthase (n-C16:0) (PGSA160), EC 2.7.8.5
   CDP-1,2-dihexadecanoylglycerol + Glycerol 3-phosphate -> CMP + H+ + Phosphatidylglycerophosphate (dihexadecanoyl, n-C16:0)  (cytosol)
   Genes: pgsA [WP_002777068.1] or CCO74_RS04270

33. phosphatidylglycerol phosphate phosphatase (n-C16:0) (PGPP160), EC 3.1.3.27
   H2O + Phosphatidylglycerophosphate (dihexadecanoyl, n-C16:0) -> Phosphatidylglycerol (dihexadecanoyl, n-C16:0) + phosphate  (cytosol)
   Genes: FOC43_RS08120 [WP_002779527.1] or CCO74_RS06205

34. Phosphatidylserine syntase (n-C16:0) (PSSA160), EC 2.7.8.8
   CDP-1,2-dihexadecanoylglycerol + L-serine -> CMP + H+ + phosphatidylserine (dihexadecanoyl, n-C16:0)  (cytosol)
   Genes: CCO74_RS08190 or pssA [WP_002777189.1]

35. Phosphatidylserine decarboxylase (n-C16:0) (PSD160), EC 4.1.1.65
   H+ + phosphatidylserine (dihexadecanoyl, n-C16:0) -> CO2 + phosphatidylethanolamine (dihexadecanoyl, n-C16:0)  (cytosol)
   Genes: CCO74_RS02440 or WP_002790132.1 or FOC43_RS03415 [WP_002776781.1]

36. isotetradecanoyl-1-acylglycerol-3-phosphate O-acyltransferase (ACOAAGPATI14), EC 2.3.1.51
   1-isotetradecanoyl-sn-glycerol 3-phosphate (12-methyl-tridecanoyl, iso-C14) + fa1coa,Iso-C14:0 CoA Isotetradecanoyl-CoA -> CoA + H+ + 1,2-diisotetradecanoyl-sn-glycerol 3-phosphate (12-methyl-tridecanoyl, iso-C14)  (cytosol)
   Genes: FOC43_RS04850 [WP_002776060.1] or CCO74_RS06860

37. isotetradecanoyl-phosphatidate cytidylyltransferase (DASYNI14), EC 2.7.7.41
   CTP + H+ + 1,2-diisotetradecanoyl-sn-glycerol 3-phosphate (12-methyl-tridecanoyl, iso-C14) -> CDP-1,2-diisotetradecanoylglycerol (12-methyl-tridecanoyl, iso-C14) + Diphosphate  (cytosol)
   Genes: WP_002780542.1 or CCO74_RS08800

38. isotetradecanoyl-CDPdiacylglycerolsn-glycerol-3-phosphate 3-phosphatidyltransferase (PGSAI14), EC 2.7.8.5
   CDP-1,2-diisotetradecanoylglycerol (12-methyl-tridecanoyl, iso-C14) + Glycerol 3-phosphate -> CMP + H+ + Phosphatidylglycerophosphate (12-methyltridecanoyl, iso-C14)  (cytosol)
   Genes: CCO74_RS04270 or pgsA [WP_002777068.1]

39. isotetradecanoyl-Phosphatidylglycerophosphate phosphohydrolase (PGPPI14), EC 3.1.3.27
   H2O + Phosphatidylglycerophosphate (12-methyltridecanoyl, iso-C14) -> Phosphatidylglycerol (12-methyltridecanoyl, iso-C14) + phosphate  (cytosol)
   Genes: CCO74_RS06205 or FOC43_RS08120 [WP_002779527.1]

40. isotetradecanoyl-CDPdiacylglycerol-serine O-phosphatidyltransferase (PSSAI14), EC 2.7.8.8
   CDP-1,2-diisotetradecanoylglycerol (12-methyl-tridecanoyl, iso-C14) + L-serine -> CMP + H+ + Phosphatidylserine (12-methyl-tridecanoyl, iso-C14)  (cytosol)
   Genes: pssA [WP_002777189.1] or CCO74_RS08190

41. isotetradecanoyl-phosphatidylserine decarboxylase (PSDI14), EC 4.1.1.65
   H+ + Phosphatidylserine (12-methyl-tridecanoyl, iso-C14) -> CO2 + Phosphatidylethanolamine (12-methyl-tridecanoyl, iso-C14)  (cytosol)
   Genes: CCO74_RS02440 or WP_002790132.1 or FOC43_RS03415 [WP_002776781.1]

42. isotetradecanoyl-glycerol-3-phosphate O-acyltransferase (G3PATI14), EC 2.3.1.15
   Glycerol 3-phosphate + H+ + fa1coa,Iso-C14:0 CoA Isotetradecanoyl-CoA -> 1-isotetradecanoyl-sn-glycerol 3-phosphate (12-methyl-tridecanoyl, iso-C14) + CoA  (cytosol)
   Genes: plsY [WP_002778250.1] or (CCO74_RS07110 and CCO74_RS07250)

43. isopentadecanoyl-1-acylglycerol-3-phosphate O-acyltransferase (ACOAAGPATI15), EC 2.3.1.51
   1-isopentadecanoyl-sn-glycerol 3-phosphate (13-methyl-tetradecanoyl, iso-C15) + fa3coa,Iso-C15:0 CoA Isopentadecanoyl-CoA -> CoA + H+ + 1,2-diisopentadecanoyl-sn-glycerol 3-phosphate (13-methyl-tetradecanoyl, iso-C15)  (cytosol)
   Genes: FOC43_RS04850 [WP_002776060.1] or CCO74_RS06860

44. isopentadecanoyl-phosphatidate cytidylyltransferase (DASYNI15), EC 2.7.7.41
   CTP + H+ + 1,2-diisopentadecanoyl-sn-glycerol 3-phosphate (13-methyl-tetradecanoyl, iso-C15) -> CDP-1,2-diisopentadecanoylglycerol (13-methyl-tetradecanoyl, iso-C15) + Diphosphate  (cytosol)
   Genes: WP_002780542.1 or CCO74_RS08800

45. isopentadecanoyl-CDPdiacylglycerolsn-glycerol-3-phosphate 3-phosphatidyltransferase (PGSAI15), EC 2.7.8.5
   CDP-1,2-diisopentadecanoylglycerol (13-methyl-tetradecanoyl, iso-C15) + Glycerol 3-phosphate -> CMP + H+ + Phosphatidylglycerophosphate (13-methyltetradecanoyl, iso-C15)  (cytosol)
   Genes: CCO74_RS04270 or pgsA [WP_002777068.1]

46. isopentadecanoyl-Phosphatidylglycerophosphate phosphohydrolase (PGPPI15), EC 3.1.3.27
   H2O + Phosphatidylglycerophosphate (13-methyltetradecanoyl, iso-C15) -> Phosphatidylglycerol (13-methyltetradecanoyl, iso-C15) + phosphate  (cytosol)
   Genes: CCO74_RS06205 or FOC43_RS08120 [WP_002779527.1]

47. isopentadecanoyl-CDPdiacylglycerol-serine O-phosphatidyltransferase (PSSAI15), EC 2.7.8.8
   CDP-1,2-diisopentadecanoylglycerol (13-methyl-tetradecanoyl, iso-C15) + L-serine -> CMP + H+ + Phosphatidylserine (13-methyl-tetradecanoyl, iso-C15)  (cytosol)
   Genes: CCO74_RS08190 or pssA [WP_002777189.1]

48. isopentadecanoyl-phosphatidylserine decarboxylase (PSDI15), EC 4.1.1.65
   H+ + Phosphatidylserine (13-methyl-tetradecanoyl, iso-C15) -> CO2 + Phosphatidylethanolamine (13-methyl-tetradecanoyl, iso-C15)  (cytosol)
   Genes: CCO74_RS02440 or WP_002790132.1 or FOC43_RS03415 [WP_002776781.1]

49. isopentadecanoyl-glycerol-3-phosphate O-acyltransferase (G3PATI15), EC 2.3.1.15
   Glycerol 3-phosphate + H+ + fa3coa,Iso-C15:0 CoA Isopentadecanoyl-CoA -> 1-isopentadecanoyl-sn-glycerol 3-phosphate (13-methyl-tetradecanoyl, iso-C15) + CoA  (cytosol)
   Genes: plsY [WP_002778250.1] or (CCO74_RS07250 and CCO74_RS07110)

50. isoheptadecanoyl-1-acylglycerol-3-phosphate O-acyltransferase (ACOAAGPATI17), EC 2.3.1.51
   1-isoheptadecanoyl-sn-glycerol 3-phosphate (15-methyl-hexadecanoyl, iso-C17) + fa11coa, Iso-C17:0 CoA Isoheptadecanoyl-CoA -> CoA + 1,2-diisoheptadecanoyl-sn-glycerol 3-phosphate (15-methyl-hexadecanoyl, iso-C17)  (cytosol)
   Genes: FOC43_RS04850 [WP_002776060.1] or CCO74_RS06860

51. isoheptadecanoyl-phosphatidate cytidylyltransferase (DASYNI17), EC 2.7.7.41
   CTP + H+ + 1,2-diisoheptadecanoyl-sn-glycerol 3-phosphate (15-methyl-hexadecanoyl, iso-C17) -> CDP-1,2-diisoheptadecanoylglycerol (15-methyl-hexadecanoyl, iso-C17) + Diphosphate  (cytosol)
   Genes: CCO74_RS08800 or WP_002780542.1

52. isoheptadecanoyl-CDPdiacylglycerolsn-glycerol-3-phosphate 3-phosphatidyltransferase (PGSAI17), EC 2.7.8.5
   CDP-1,2-diisoheptadecanoylglycerol (15-methyl-hexadecanoyl, iso-C17) + Glycerol 3-phosphate -> CMP + H+ + Phosphatidylglycerophosphate (15-methyl-hexadecanoyl, iso-C17)  (cytosol)
   Genes: CCO74_RS04270 or pgsA [WP_002777068.1]

53. isoheptadecanoyl-Phosphatidylglycerophosphate phosphohydrolase (PGPPI17), EC 3.1.3.27
   H2O + Phosphatidylglycerophosphate (15-methyl-hexadecanoyl, iso-C17) -> Phosphatidylglycerol (15-methyl-hexadecanoyl, iso-C17) + phosphate  (cytosol)
   Genes: CCO74_RS06205 or FOC43_RS08120 [WP_002779527.1]

54. isoheptadecanoyl-CDPdiacylglycerol-serine O-phosphatidyltransferase (PSSAI17), EC 2.7.8.8
   CDP-1,2-diisoheptadecanoylglycerol (15-methyl-hexadecanoyl, iso-C17) + L-serine -> CMP + H+ + Phosphatidylserine (15-methyl-hexadecanoyl, iso-C17)  (cytosol)
   Genes: pssA [WP_002777189.1] or CCO74_RS08190

55. isoheptadecanoyl-phosphatidylserine decarboxylase (PSDI17), EC 4.1.1.65
   H+ + Phosphatidylserine (15-methyl-hexadecanoyl, iso-C17) -> CO2 + Phosphatidylethanolamine (15-methyl-hexadecanoyl, iso-C17)  (cytosol)
   Genes: CCO74_RS02440 or WP_002790132.1 or FOC43_RS03415 [WP_002776781.1]

56. isoheptadecanoyl-glycerol-3-phosphate O-acyltransferase (G3PATI17), EC 2.3.1.15
   Glycerol 3-phosphate + fa11coa, Iso-C17:0 CoA Isoheptadecanoyl-CoA -> 1-isoheptadecanoyl-sn-glycerol 3-phosphate (15-methyl-hexadecanoyl, iso-C17) + CoA  (cytosol)
   Genes: plsY [WP_002778250.1] or (CCO74_RS07250 and CCO74_RS07110)

57. isohexadecanoyl-1-acylglycerol-3-phosphate O-acyltransferase (ACOAAGPATI16), EC 2.3.1.51
   1-isohexadecanoyl-sn-glycerol 3-phosphate (14-methyl-pentadecanoyl, iso-C16) + fa6coa,Iso-C16:0 CoA Isohexadecanoyl-CoA -> CoA + H+ + 1,2-diisohexadecanoyl-sn-glycerol 3-phosphate (14-methyl-pentadecanoyl, iso-C16)  (cytosol)
   Genes: CCO74_RS06860 or FOC43_RS04850 [WP_002776060.1]

58. isohexadecanoyl-phosphatidate cytidylyltransferase (DASYNI16), EC 2.7.7.41
   CTP + H+ + 1,2-diisohexadecanoyl-sn-glycerol 3-phosphate (14-methyl-pentadecanoyl, iso-C16) -> CDP-1,2-diisohexadecanoylglycerol (14-methyl-pentadecanoyl, iso-C16) + Diphosphate  (cytosol)
   Genes: CCO74_RS08800 or WP_002780542.1

59. isohexadecanoyl-CDPdiacylglycerolsn-glycerol-3-phosphate 3-phosphatidyltransferase (PGSAI16), EC 2.7.8.5
   CDP-1,2-diisohexadecanoylglycerol (14-methyl-pentadecanoyl, iso-C16) + Glycerol 3-phosphate -> CMP + H+ + Phosphatidylglycerophosphate (14-methylpentadecanoyl, iso-C16)  (cytosol)
   Genes: pgsA [WP_002777068.1] or CCO74_RS04270

60. isohexadecanoyl-Phosphatidylglycerophosphate phosphohydrolase (PGPPI16), EC 3.1.3.27
   H2O + Phosphatidylglycerophosphate (14-methylpentadecanoyl, iso-C16) -> Phosphatidylglycerol (14-methylpentadecanoyl, iso-C16) + phosphate  (cytosol)
   Genes: FOC43_RS08120 [WP_002779527.1] or CCO74_RS06205

61. isohexadecanoyl-CDPdiacylglycerol-serine O-phosphatidyltransferase (PSSAI16), EC 2.7.8.8
   CDP-1,2-diisohexadecanoylglycerol (14-methyl-pentadecanoyl, iso-C16) + L-serine -> CMP + H+ + Phosphatidylserine (14-methyl-pentadecanoyl, iso-C16)  (cytosol)
   Genes: pssA [WP_002777189.1] or CCO74_RS08190

62. isohexadecanoyl-phosphatidylserine decarboxylase (PSDI16), EC 4.1.1.65
   H+ + Phosphatidylserine (14-methyl-pentadecanoyl, iso-C16) -> CO2 + Phosphatidylethanolamine (14-methyl-pentadecanoyl, iso-C16)  (cytosol)
   Genes: CCO74_RS02440 or WP_002790132.1 or FOC43_RS03415 [WP_002776781.1]

63. isohexadecanoyl-glycerol-3-phosphate O-acyltransferase (G3PATI16), EC 2.3.1.15
   Glycerol 3-phosphate + H+ + fa6coa,Iso-C16:0 CoA Isohexadecanoyl-CoA -> 1-isohexadecanoyl-sn-glycerol 3-phosphate (14-methyl-pentadecanoyl, iso-C16) + CoA  (cytosol)
   Genes: plsY [WP_002778250.1] or (CCO74_RS07250 and CCO74_RS07110)

64. anteisopentadecanoyl-1-acylglycerol-3-phosphate O-acyltransferase (ACOAAGPATAI15), EC 2.3.1.51
   1-anteisopentadecanoyl-sn-glycerol 3-phosphate (12-methyl-tetradecanoyl, anteiso-C15) + fa4coa,Anteiso-C15:0 CoA Anteisopentadecanoyl-CoA -> CoA + H+ + 1,2-dianteisopentadecanoyl-sn-glycerol 3-phosphate (12-methyl-tetradecanoyl, anteiso-C15)  (cytosol)
   Genes: CCO74_RS06860 or FOC43_RS04850 [WP_002776060.1]

65. anteisopentadecanoyl-phosphatidate cytidylyltransferase (DASYNAI15), EC 2.7.7.41
   CTP + H+ + 1,2-dianteisopentadecanoyl-sn-glycerol 3-phosphate (12-methyl-tetradecanoyl, anteiso-C15) -> CDP-1,2-dianteisopentadecanoylglycerol (12-methyl-tetradecanoyl, anteiso-C15) + Diphosphate  (cytosol)
   Genes: CCO74_RS08800 or WP_002780542.1

66. anteisopentadecanoyl-CDPdiacylglycerolsn-glycerol-3-phosphate 3-phosphatidyltransferase (PGSAAI15), EC 2.7.8.5
   CDP-1,2-dianteisopentadecanoylglycerol (12-methyl-tetradecanoyl, anteiso-C15) + Glycerol 3-phosphate -> CMP + H+ + Phosphatidylglycerophosphate (12-methyl-tetradecanoyl, anteiso-C15)  (cytosol)
   Genes: CCO74_RS04270 or pgsA [WP_002777068.1]

67. anteisopentadecanoyl-Phosphatidylglycerophosphate phosphohydrolase (PGPPAI15), EC 3.1.3.27
   H2O + Phosphatidylglycerophosphate (12-methyl-tetradecanoyl, anteiso-C15) -> Phosphatidylglycerol (12-methyl-tetradecanoyl, anteiso-C15) + phosphate  (cytosol)
   Genes: FOC43_RS08120 [WP_002779527.1] or CCO74_RS06205

68. anteisopentadecanoyl-CDPdiacylglycerol-serine O-phosphatidyltransferase (PSSAAI15), EC 2.7.8.8
   CDP-1,2-dianteisopentadecanoylglycerol (12-methyl-tetradecanoyl, anteiso-C15) + L-serine -> CMP + H+ + Phosphatidylserine (12-methyl-tetradecanoyl, anteiso-C15)  (cytosol)
   Genes: CCO74_RS08190 or pssA [WP_002777189.1]

69. anteisopentadecanoyl-phosphatidylserine decarboxylase (PSDAI15), EC 4.1.1.65
   H+ + Phosphatidylserine (12-methyl-tetradecanoyl, anteiso-C15) -> CO2 + Phosphatidylethanolamine (12-methyl-tetradecanoyl, anteiso-C15)  (cytosol)
   Genes: CCO74_RS02440 or WP_002790132.1 or FOC43_RS03415 [WP_002776781.1]

70. anteisopentadecanoyl-glycerol-3-phosphate O-acyltransferase (G3PATAI15), EC 2.3.1.15
   fa4coa,Anteiso-C15:0 CoA Anteisopentadecanoyl-CoA + Glycerol 3-phosphate + H+ -> 1-anteisopentadecanoyl-sn-glycerol 3-phosphate (12-methyl-tetradecanoyl, anteiso-C15) + CoA  (cytosol)
   Genes: plsY [WP_002778250.1] or (CCO74_RS07250 and CCO74_RS07110)

71. anteisoheptadecanoyl-1-acylglycerol-3-phosphate O-acyltransferase (ACOAAGPATAI17), EC 2.3.1.51
   1-anteisoheptadecanoyl-sn-glycerol 3-phosphate (14-methyl-hexadecanoyl, anteiso-C17) + fa12coa,Anteiso-C17:0 CoA Anteisoheptadecanoyl-CoA -> CoA + 1,2-dianteisoheptadecanoyl-sn-glycerol 3-phosphate (14-methyl-hexadecanoyl, anteiso-C17)  (cytosol)
   Genes: CCO74_RS06860 or FOC43_RS04850 [WP_002776060.1]

72. anteisoheptadecanoyl-phosphatidate cytidylyltransferase (DASYNAI17), EC 2.7.7.41
   CTP + H+ + 1,2-dianteisoheptadecanoyl-sn-glycerol 3-phosphate (14-methyl-hexadecanoyl, anteiso-C17) -> CDP-1,2-dianteisoheptadecanoylglycerol (14-methyl-hexadecanoyl, anteiso-C17) + Diphosphate  (cytosol)
   Genes: WP_002780542.1 or CCO74_RS08800

73. anteisoheptadecanoyl-CDPdiacylglycerolsn-glycerol-3-phosphate 3-phosphatidyltransferase (PGSAAI17), EC 2.7.8.5
   CDP-1,2-dianteisoheptadecanoylglycerol (14-methyl-hexadecanoyl, anteiso-C17) + Glycerol 3-phosphate -> CMP + H+ + Phosphatidylglycerophosphate (14-methyl-hexadecanoyl, anteiso-C17)  (cytosol)
   Genes: pgsA [WP_002777068.1] or CCO74_RS04270

74. anteisoheptadecanoyl-Phosphatidylglycerophosphate phosphohydrolase (PGPPAI17), EC 3.1.3.27
   H2O + Phosphatidylglycerophosphate (14-methyl-hexadecanoyl, anteiso-C17) -> Phosphatidylglycerol (14-methyl-hexadecanoyl, anteiso-C17) + phosphate  (cytosol)
   Genes: CCO74_RS06205 or FOC43_RS08120 [WP_002779527.1]

75. anteisoheptadecanoyl-CDPdiacylglycerol-serine O-phosphatidyltransferase (PSSAAI17), EC 2.7.8.8
   CDP-1,2-dianteisoheptadecanoylglycerol (14-methyl-hexadecanoyl, anteiso-C17) + L-serine -> CMP + H+ + Phosphatidylserine (14-methyl-hexadecanoyl, anteiso-C17)  (cytosol)
   Genes: pssA [WP_002777189.1] or CCO74_RS08190

76. anteisoheptadecanoyl-phosphatidylserine decarboxylase (PSDAI17), EC 4.1.1.65
   H+ + Phosphatidylserine (14-methyl-hexadecanoyl, anteiso-C17) -> CO2 + Phosphatidylethanolamine (14-methyl-hexadecanoyl, anteiso-C17)  (cytosol)
   Genes: WP_002790132.1 or FOC43_RS03415 [WP_002776781.1] or CCO74_RS02440

77. anteisoheptadecanoyl-glycerol-3-phosphate O-acyltransferase (G3PATAI17), EC 2.3.1.15
   fa12coa,Anteiso-C17:0 CoA Anteisoheptadecanoyl-CoA + Glycerol 3-phosphate -> 1-anteisoheptadecanoyl-sn-glycerol 3-phosphate (14-methyl-hexadecanoyl, anteiso-C17) + CoA  (cytosol)
   Genes: plsY [WP_002778250.1] or (CCO74_RS07250 and CCO74_RS07110)

78. N-Acyl-L-amino-acid amidohydrolase (ALAAH)
   N-Acyl-L-amino acid + H2O <-> R total + H+ + L-2-Amino acid  (cytosol)
   Genes: WP_002790174.1

79. 6-carboxyhexanoate-CoA ligase (CHCOAL), EC 6.2.1.14
   ATP + CoA + Pimelate -> AMP + Pimeloyl-CoA + Diphosphate  (cytosol)

80. Choline dehydrogenase (NADP) (CHOLDH)
   Choline + NADP+ <-> betaine aldehyde + H+ + NADPH  (cytosol)
   Genes: WP_002827468.1 or CCO74_RS04665

81. diacylglycerol kinase (n-C12:0) (DAGK120), EC 2.7.1.107
   1,2-Diacyl-sn-glycerol (didodecanoyl, n-C12:0) + ATP -> ADP + H+ + 1,2-didodecanoyl-sn-glycerol 3-phosphate  (cytosol)
   Genes: FOC43_RS06245 [WP_002778018.1] or CCO74_RS00750

82. CDP-diacylglycerol synthetase (n-C12:0) (DASYN120), EC 2.7.7.41
   CTP + H+ + 1,2-didodecanoyl-sn-glycerol 3-phosphate -> CDP-1,2-didodecanoylglycerol + Diphosphate  (cytosol)
   Genes: CCO74_RS08800 or WP_002780542.1

83. Phosphatidylglycerol synthase (n-C12:0) (PGSA120), EC 2.7.8.5
   CDP-1,2-didodecanoylglycerol + Glycerol 3-phosphate -> CMP + H+ + Phosphatidylglycerophosphate (didodecanoyl, n-C12:0)  (cytosol)
   Genes: pgsA [WP_002777068.1] or CCO74_RS04270

84. phosphatidylglycerol phosphate phosphatase (n-C14:0) (PGPP120), EC 3.1.3.27
   H2O + Phosphatidylglycerophosphate (didodecanoyl, n-C12:0) -> Phosphatidylglycerol (didodecanoyl, n-C12:0) + phosphate  (cytosol)
   Genes: FOC43_RS08120 [WP_002779527.1] or CCO74_RS06205

85. Phosphatidylserine syntase (n-C12:0) (PSSA120), EC 2.7.8.8
   CDP-1,2-didodecanoylglycerol + L-serine -> CMP + H+ + phosphatidylserine (didodecanoyl, n-C12:0)  (cytosol)
   Genes: pssA [WP_002777189.1] or CCO74_RS08190

86. Phosphatidylserine decarboxylase (n-C12:0) (PSD120), EC 4.1.1.65
   H+ + phosphatidylserine (didodecanoyl, n-C12:0) -> CO2 + phosphatidylethanolamine (didodecanoyl, n-C12:0)  (cytosol)
   Genes: CCO74_RS02440 or FOC43_RS03415 [WP_002776781.1] or WP_002790132.1

87. diacylglycerol kinase (n-C14:0) (DAGK140), EC 2.7.1.107
   1,2-Diacyl-sn-glycerol (ditetradecanoyl, n-C14:0) + ATP -> ADP + H+ + 1,2-ditetradecanoyl-sn-glycerol 3-phosphate  (cytosol)
   Genes: CCO74_RS00750 or FOC43_RS06245 [WP_002778018.1]

88. diacylglycerol kinase (n-C14:1) (DAGK141), EC 2.7.1.107
   1,2-Diacyl-sn-glycerol (ditetradec-7-enoyl, n-C14:1) + ATP -> ADP + H+ + 1,2-ditetradec-7-enoyl-sn-glycerol 3-phosphate  (cytosol)
   Genes: CCO74_RS00750 or FOC43_RS06245 [WP_002778018.1]

89. CDP-diacylglycerol synthetase (n-C14:1) (DASYN141), EC 2.7.7.41
   CTP + H+ + 1,2-ditetradec-7-enoyl-sn-glycerol 3-phosphate -> CDP-1,2-ditetradec-7-enoylglycerol + Diphosphate  (cytosol)
   Genes: WP_002780542.1 or CCO74_RS08800

90. Phosphatidylglycerol synthase (n-C14:1) (PGSA141), EC 2.7.8.5
   CDP-1,2-ditetradec-7-enoylglycerol + Glycerol 3-phosphate -> CMP + H+ + Phosphatidylglycerophosphate (ditetradec-7-enoyl, n-C14:1)  (cytosol)
   Genes: pgsA [WP_002777068.1] or CCO74_RS04270

91. phosphatidylglycerol phosphate phosphatase (n-C14:1) (PGPP141), EC 3.1.3.27
   H2O + Phosphatidylglycerophosphate (ditetradec-7-enoyl, n-C14:1) -> Phosphatidylglycerol (ditetradec-7-enoyl, n-C14:1) + phosphate  (cytosol)
   Genes: CCO74_RS06205 or FOC43_RS08120 [WP_002779527.1]

92. Phosphatidylserine syntase (n-C14:1) (PSSA141), EC 2.7.8.8
   CDP-1,2-ditetradec-7-enoylglycerol + L-serine -> CMP + H+ + phosphatidylserine (ditetradec-7-enoyl, n-C14:1)  (cytosol)
   Genes: CCO74_RS08190 or pssA [WP_002777189.1]

93. Phosphatidylserine decarboxylase (n-C14:1) (PSD141), EC 4.1.1.65
   H+ + phosphatidylserine (ditetradec-7-enoyl, n-C14:1) -> CO2 + phosphatidylethanolamine (ditetradec-7-enoyl, n-C14:1)  (cytosol)
   Genes: CCO74_RS02440 or FOC43_RS03415 [WP_002776781.1] or WP_002790132.1

94. diacylglycerol kinase (n-C16:0) (DAGK160), EC 2.7.1.107
   1,2-Diacyl-sn-glycerol (dihexadecanoyl, n-C16:0) + ATP -> ADP + H+ + 1,2-dihexadecanoyl-sn-glycerol 3-phosphate  (cytosol)
   Genes: FOC43_RS06245 [WP_002778018.1] or CCO74_RS00750

95. diacylglycerol kinase (n-C16:1) (DAGK161), EC 2.7.1.107
   1,2-Diacyl-sn-glycerol (dihexadec-9-enoyl, n-C16:1) + ATP -> ADP + H+ + 1,2-dihexadec-9-enoyl-sn-glycerol 3-phosphate  (cytosol)
   Genes: CCO74_RS00750 or FOC43_RS06245 [WP_002778018.1]

96. CDP-diacylglycerol synthetase (n-C16:1) (DASYN161), EC 2.7.7.41
   CTP + H+ + 1,2-dihexadec-9-enoyl-sn-glycerol 3-phosphate -> CDP-1,2-dihexadec-9-enoylglycerol + Diphosphate  (cytosol)
   Genes: CCO74_RS08800 or WP_002780542.1

97. Phosphatidylglycerol synthase (n-C16:1) (PGSA161), EC 2.7.8.5
   CDP-1,2-dihexadec-9-enoylglycerol + Glycerol 3-phosphate -> CMP + H+ + Phosphatidylglycerophosphate (dihexadec-9-enoyl, n-C16:1)  (cytosol)
   Genes: CCO74_RS04270 or pgsA [WP_002777068.1]

98. phosphatidylglycerol phosphate phosphatase (n-C16:1) (PGPP161), EC 3.1.3.27
   H2O + Phosphatidylglycerophosphate (dihexadec-9-enoyl, n-C16:1) -> Phosphatidylglycerol (dihexadec-9-enoyl, n-C16:1) + phosphate  (cytosol)
   Genes: CCO74_RS06205 or FOC43_RS08120 [WP_002779527.1]

99. Phosphatidylserine syntase (n-C16:1) (PSSA161), EC 2.7.8.8
   CDP-1,2-dihexadec-9-enoylglycerol + L-serine -> CMP + H+ + phosphatidylserine (dihexadec-9-enoyl, n-C16:1)  (cytosol)
   Genes: CCO74_RS08190 or pssA [WP_002777189.1]

100. Phosphatidylserine decarboxylase (n-C16:1) (PSD161), EC 4.1.1.65
   H+ + phosphatidylserine (dihexadec-9-enoyl, n-C16:1) -> CO2 + phosphatidylethanolamine (dihexadec-9enoyl, n-C16:1)  (cytosol)
   Genes: CCO74_RS02440 or WP_002790132.1 or FOC43_RS03415 [WP_002776781.1]

101. diacylglycerol kinase (n-C18:0) (DAGK180), EC 2.7.1.107
   1,2-Diacyl-sn-glycerol (dioctadecanoyl, n-C18:0) + ATP -> ADP + H+ + 1,2-dioctadecanoyl-sn-glycerol 3-phosphate  (cytosol)
   Genes: CCO74_RS00750 or FOC43_RS06245 [WP_002778018.1]

102. diacylglycerol kinase (n-C18:1) (DAGK181), EC 2.7.1.107
   1,2-Diacyl-sn-glycerol (dioctadec-11-enoyl, n-C18:1) + ATP -> ADP + H+ + 1,2-dioctadec-11-enoyl-sn-glycerol 3-phosphate  (cytosol)
   Genes: CCO74_RS00750 or FOC43_RS06245 [WP_002778018.1]

103. CDP-diacylglycerol synthetase (n-C18:1) (DASYN181), EC 2.7.7.41
   CTP + H+ + 1,2-dioctadec-11-enoyl-sn-glycerol 3-phosphate -> CDP-1,2-dioctadec-11-enoylglycerol + Diphosphate  (cytosol)
   Genes: CCO74_RS08800 or WP_002780542.1

104. Phosphatidylglycerol synthase (n-C18:1) (PGSA181), EC 2.7.8.5
   CDP-1,2-dioctadec-11-enoylglycerol + Glycerol 3-phosphate -> CMP + H+ + Phosphatidylglycerophosphate (dioctadec-11-enoyl, n-C18:1)  (cytosol)
   Genes: pgsA [WP_002777068.1] or CCO74_RS04270

105. phosphatidylglycerol phosphate phosphatase (n-C18:1) (PGPP181), EC 3.1.3.27
   H2O + Phosphatidylglycerophosphate (dioctadec-11-enoyl, n-C18:1) -> Phosphatidylglycerol (dioctadec-11-enoyl, n-C18:1) + phosphate  (cytosol)
   Genes: FOC43_RS08120 [WP_002779527.1] or CCO74_RS06205

106. Phosphatidylserine syntase (n-C18:1) (PSSA181), EC 2.7.8.8
   CDP-1,2-dioctadec-11-enoylglycerol + L-serine -> CMP + H+ + phosphatidylserine (dioctadec-11-enoyl, n-C18:1)  (cytosol)
   Genes: pssA [WP_002777189.1] or CCO74_RS08190

107. Phosphatidylserine decarboxylase (n-C18:1) (PSD181), EC 4.1.1.65
   H+ + phosphatidylserine (dioctadec-11-enoyl, n-C18:1) -> CO2 + phosphatidylethanolamine (dioctadec-11-enoyl, n-C18:1)  (cytosol)
   Genes: FOC43_RS03415 [WP_002776781.1] or WP_002790132.1 or CCO74_RS02440

108. Ethanolamine-Phosphate Cytidylyltransferase (EPCTX), EC 2.7.7.14
   (2-Aminoethyl)phosphonate + CTP + H+ -> CMP-2-aminoethylphosphonate + Diphosphate  (cytosol)
   Genes: CCO74_RS08530

109. glycerol-3-phosphate acyltransferase (C12:0) (G3PAT120), EC 2.3.1.15
   Dodecanoyl-ACP (n-C12:0ACP) + Glycerol 3-phosphate -> 1-acyl-sn-glycerol 3-phosphate(2-) + acyl carrier protein  (cytosol)
   Genes: plsY [WP_002778250.1] or (CCO74_RS07110 and CCO74_RS07250)

110. 1-tetradecanoyl-sn-glycerol 3-phosphate O-acyltransferase (n-C12:0) (AGPAT120), EC 2.3.1.51
   1-acyl-sn-glycerol 3-phosphate(2-) + Dodecanoyl-ACP (n-C12:0ACP) -> acyl carrier protein + 1,2-didodecanoyl-sn-glycerol 3-phosphate  (cytosol)
   Genes: FOC43_RS04850 [WP_002776060.1] or CCO74_RS06860

111. glycerol-3-phosphate acyltransferase (C14:0) (G3PAT140), EC 2.3.1.15
   Glycerol 3-phosphate + Myristoyl-ACP (n-C14:0ACP) -> 1-tetradecanoyl-sn-glycerol 3-phosphate + acyl carrier protein  (cytosol)
   Genes: plsY [WP_002778250.1] or (CCO74_RS07110 and CCO74_RS07250)

112. 1-tetradecanoyl-sn-glycerol 3-phosphate O-acyltransferase (n-C14:0) (AGPAT140), EC 2.3.1.51
   1-tetradecanoyl-sn-glycerol 3-phosphate + Myristoyl-ACP (n-C14:0ACP) -> acyl carrier protein + 1,2-ditetradecanoyl-sn-glycerol 3-phosphate  (cytosol)
   Genes: CCO74_RS06860 or FOC43_RS04850 [WP_002776060.1]

113. glycerol-3-phosphate acyltransferase (C14:1) (G3PAT141), EC 2.3.1.15
   Glycerol 3-phosphate + cis-tetradec-7-enoyl-[acyl-carrier protein] (n-C14:1) -> 1-tetradec-7-enoyl-sn-glycerol 3-phosphate + acyl carrier protein  (cytosol)
   Genes: plsY [WP_002778250.1] or (CCO74_RS07250 and CCO74_RS07110)

114. 1-tetradec-7-enoyl-sn-glycerol 3-phosphate O-acyltransferase (n-C14:1) (AGPAT141), EC 2.3.1.51
   1-tetradec-7-enoyl-sn-glycerol 3-phosphate + cis-tetradec-7-enoyl-[acyl-carrier protein] (n-C14:1) -> acyl carrier protein + 1,2-ditetradec-7-enoyl-sn-glycerol 3-phosphate  (cytosol)
   Genes: FOC43_RS04850 [WP_002776060.1] or CCO74_RS06860

115. glycerol-3-phosphate acyltransferase (C16:0) (G3PAT160), EC 2.3.1.15
   Glycerol 3-phosphate + Palmitoyl-ACP (n-C16:0ACP) -> 1-hexadecanoyl-sn-glycerol 3-phosphate + acyl carrier protein  (cytosol)
   Genes: plsY [WP_002778250.1] or (CCO74_RS07110 and CCO74_RS07250)

116. 1-hexadecanoyl-sn-glycerol 3-phosphate O-acyltransferase (n-C16:0) (AGPAT160), EC 2.3.1.51
   1-hexadecanoyl-sn-glycerol 3-phosphate + Palmitoyl-ACP (n-C16:0ACP) -> acyl carrier protein + 1,2-dihexadecanoyl-sn-glycerol 3-phosphate  (cytosol)
   Genes: FOC43_RS04850 [WP_002776060.1] or CCO74_RS06860

117. glycerol-3-phosphate acyltransferase (C16:1) (G3PAT161), EC 2.3.1.15
   Glycerol 3-phosphate + cis-hexadec-9-enoyl-[acyl-carrier protein] (n-C16:1) -> 1-hexadec-9-enoyl-sn-glycerol 3-phosphate + acyl carrier protein  (cytosol)
   Genes: plsY [WP_002778250.1] or (CCO74_RS07110 and CCO74_RS07250)

118. 1-hexadec-7-enoyl-sn-glycerol 3-phosphate O-acyltransferase (n-C16:1) (AGPAT161), EC 2.3.1.51
   1-hexadec-9-enoyl-sn-glycerol 3-phosphate + cis-hexadec-9-enoyl-[acyl-carrier protein] (n-C16:1) -> acyl carrier protein + 1,2-dihexadec-9-enoyl-sn-glycerol 3-phosphate  (cytosol)
   Genes: FOC43_RS04850 [WP_002776060.1] or CCO74_RS06860

119. glycerol-3-phosphate acyltransferase (C18:0) (G3PAT180), EC 2.3.1.15
   Glycerol 3-phosphate + Octadecanoyl-ACP (n-C18:0ACP) -> 1-octadecanoyl-sn-glycerol 3-phosphate + acyl carrier protein  (cytosol)
   Genes: plsY [WP_002778250.1] or (CCO74_RS07110 and CCO74_RS07250)

120. 1-octadecanoyl-sn-glycerol 3-phosphate O-acyltransferase (n-C18:0) (AGPAT180), EC 2.3.1.51
   1-octadecanoyl-sn-glycerol 3-phosphate + Octadecanoyl-ACP (n-C18:0ACP) -> acyl carrier protein + 1,2-dioctadecanoyl-sn-glycerol 3-phosphate  (cytosol)
   Genes: CCO74_RS06860 or FOC43_RS04850 [WP_002776060.1]

121. glycerol-3-phosphate acyltransferase (C18:1) (G3PAT181), EC 2.3.1.15
   Glycerol 3-phosphate + cis-octadec-11-enoyl-[acyl-carrier protein] (n-C18:1) -> 1-octadec-11-enoyl-sn-glycerol 3-phosphate + acyl carrier protein  (cytosol)
   Genes: plsY [WP_002778250.1] or (CCO74_RS07110 and CCO74_RS07250)

122. 1-octadec-7-enoyl-sn-glycerol 3-phosphate O-acyltransferase (n-C18:1) (AGPAT181), EC 2.3.1.51
   1-octadec-11-enoyl-sn-glycerol 3-phosphate + cis-octadec-11-enoyl-[acyl-carrier protein] (n-C18:1) -> acyl carrier protein + 1,2-dioctadec-11-enoyl-sn-glycerol 3-phosphate  (cytosol)
   Genes: CCO74_RS06860 or FOC43_RS04850 [WP_002776060.1]

123. Glycerol-3-Phosphate Dehydrogenase (NAD) (G3PD1), EC 1.1.1.94
   Glycerol 3-phosphate + NAD+ <-> Dihydroxyacetone phosphate + H+ + NADH  (cytosol)
   Genes: CCO74_RS05490 or CCO74_RS05490

124. Acyl-CoA:glycerone-phosphate O-acyltransferase (GPOAT)
   Acyl coenzyme A + Dihydroxyacetone phosphate <-> 1-acylglycerone 3-phosphate(2-) + CoA + H+  (cytosol)
   Genes: CCO74_RS03555 or WP_002779370.1

125. glycerol-3-phosphate dehydrogenase (NADP) (G3PD2), EC 1.1.1.94
   Glycerol 3-phosphate + NADP+ -> Dihydroxyacetone phosphate + H+ + NADPH  (cytosol)
   Genes: CCO74_RS05490 or CCO74_RS05490

126. glycerol-3-phosphate dehydrogenase (ubiquinone-8) (G3PD5), EC 1.1.99.5
   Glycerol 3-phosphate + Ubiquinone-8 -> Dihydroxyacetone phosphate + Ubiquinol-8  (cytosol)
   Genes: FOC43_RS01685 [WP_002777349.1]

127. glycerol 3 phosphate dehydrogenase FAD irreversible (G3PD8i)
   FAD + Glycerol 3-phosphate -> Dihydroxyacetone phosphate + FADH2  (cytosol)
   Genes: FOC43_RS01685 [WP_002777349.1]

128. Phosphatidylcholine:Sterol O-Acyltransferase (HMR_0634), EC 2.3.1.43
   cholesterol + Phosphatidylcholine -> lysophosphatidylcholine + cholesterol ester  (cytosol)
   Genes: CCO74_RS01515 or WP_002827180.1

129. Lysolecithin 2,3-acylmutase (LPCHOL23AM)
   2-Acyl-Sn-Glycero-3-Phosphocholine <-> lysophosphatidylcholine  (cytosol)
   Genes: CCO74_RS07260 or CCO74_RS08520 or glmM [WP_002780681.1]

130. anteisoheptadecanoyl-Diacylglycerol kinase (IAHDGK), EC 2.7.1.107
   1,2-Dianteisoheptadecanoyl-sn-glycerol + ATP -> ADP + H+ + 1,2-dianteisoheptadecanoyl-sn-glycerol 3-phosphate (14-methyl-hexadecanoyl, anteiso-C17)  (cytosol)
   Genes: FOC43_RS06245 [WP_002778018.1] or CCO74_RS00750

131. anteisopentadecanoyl-Diacylglycerol kinase (IAPDGK), EC 2.7.1.107
   1,2-Dianteisopentadecanoyl-sn-glycerol + ATP -> ADP + H+ + 1,2-dianteisopentadecanoyl-sn-glycerol 3-phosphate (12-methyl-tetradecanoyl, anteiso-C15)  (cytosol)
   Genes: CCO74_RS00750 or FOC43_RS06245 [WP_002778018.1]

132. isoheptadecanoyl-Diacylglycerol kinase (IHDGK), EC 2.7.1.107
   1,2-Diisoheptadecanoyl-sn-glycerol + ATP -> ADP + H+ + 1,2-diisoheptadecanoyl-sn-glycerol 3-phosphate (15-methyl-hexadecanoyl, iso-C17)  (cytosol)
   Genes: FOC43_RS06245 [WP_002778018.1] or CCO74_RS00750

133. isohexadecanoyl-Diacylglycerol kinase (IHXDGK), EC 2.7.1.107
   1,2-Diisohexadecanoyl-sn-glycerol + ATP -> ADP + H+ + 1,2-diisohexadecanoyl-sn-glycerol 3-phosphate (14-methyl-pentadecanoyl, iso-C16)  (cytosol)
   Genes: FOC43_RS06245 [WP_002778018.1] or CCO74_RS00750

134. isopentadecanoyl-Diacylglycerol kinase (IPDGK), EC 2.7.1.107
   1,2-Diisopentadecanoyl-sn-glycerol + ATP -> ADP + H+ + 1,2-diisopentadecanoyl-sn-glycerol 3-phosphate (13-methyl-tetradecanoyl, iso-C15)  (cytosol)
   Genes: FOC43_RS06245 [WP_002778018.1] or CCO74_RS00750

135. isotetradecanoyl-Diacylglycerol kinase (ITDGK), EC 2.7.1.107
   1,2-Diisotetradecanoyl-sn-glycerol + ATP -> ADP + H+ + 1,2-diisotetradecanoyl-sn-glycerol 3-phosphate (12-methyl-tridecanoyl, iso-C14)  (cytosol)
   Genes: CCO74_RS00750 or FOC43_RS06245 [WP_002778018.1]

136. CTP:N-methylethanolamine-phosphate cytidylyltransferase (MEAPCT)
   N-methylethanolaminium phosphate(1-) + CTP + H+ <-> CDP-N-methylethanolamine + Diphosphate  (cytosol)
   Genes: CCO74_RS06220

137. Phosphoethanolamine Cytidyltransferase (PETHCT), EC 2.7.7.14
   CTP + O-phosphonatoethanaminium(1-) + H+ -> CDP-ethanolamine(1-) + Diphosphate  (cytosol)
   Genes: CCO74_RS08530

138. Alkyl Acylglycerol Phosphoethanolamine Transferase (AGLPET)
   1-alkyl 2-acylglycerol + CDP-ethanolamine(1-) + H+ -> 1-alkyl 2-acylglycerol 3-phosphoethanolamine + CMP + H2O  (cytosol)
   Genes: WP_002811832.1 or CCO74_RS07785 or WP_002826811.1 or CCO74_RS00540